469616.30 (emmamglass/PATHGENN): C5-Branched dibasic acid metabolism
Organism: Fusobacterium mortiferum ATCC 9817
3 reactions and 4 genes.
The model file names no subsystems; reactions are grouped by the subsystem or pathway that their identifiers have in BiGG, VMH, KEGG or MetaCyc, so a group may be only a fragment of its pathway.
The model names genes by KEGG entries, such as fmo:C4N19_13175. These are probably homologs, not this organism's own genes.

1. L-threo-3-Methylaspartate carboxy-aminomethylmutase (rxn00195_c), EC 5.4.99.1
   L-threo-3-Methylaspartate <=> L-Glutamate  (cytosol)
   Genes: fmo:C4N19_13175 or fmo:C4N19_13185

2. Succinyl-CoA:citramalate CoA-transferase (rxn02258_c), EC 2.8.3.7
   Succinyl-CoA + S-Citramalate <=> L-Citramalyl-CoA + Succinate  (cytosol)
   Genes: cag:Cagg_1330

3. L-threo-3-Methylaspartate ammonia-lyase (rxn02625_c), EC 4.3.1.2
   L-threo-3-Methylaspartate => Mesaconate + NH3  (cytosol)
   Genes: fmo:C4N19_13190